# Cardiolipin Biosynthesis CL(a-13:0/i-21:0/23:0/24:0) (SMP0481283)

Organism: Homo sapiens
Category: Metabolite Pathway / Metabolic

## Description
Cardiolipin (CL) is an important component of the inner mitochondrial membrane where it constitutes about 20% of the total lipid composition. It is essential for the optimal function of numerous enzymes that are involved in mitochondrial energy metabolism (Wikipedia). Cardiolipin biosynthesis occurs mainly in the mitochondria, but there also exists an alternative synthesis route for CDP-diacylglycerol that takes place in the endoplasmic reticulum. This second route may supplement this pathway. All membrane-localized enzymes are coloured dark green in the image. First, dihydroxyacetone phosphate (or glycerone phosphate) from glycolysis is used by the cytosolic enzyme glycerol-3-phosphate dehydrogenase [NAD(+)] to synthesize sn-glycerol 3-phosphate. Second, the mitochondrial outer membrane enzyme glycerol-3-phosphate acyltransferase esterifies an acyl-group to the sn-1 position of sn-glycerol 3-phosphate to form 1-acyl-sn-glycerol 3-phosphate (lysophosphatidic acid or LPA). Third, the enzyme 1-acyl-sn-glycerol-3-phosphate acyltransferase converts LPA into phosphatidic acid (PA or 1,2-diacyl-sn-glycerol 3-phosphate) by esterifying an acyl-group to the sn-2 position of the glycerol backbone. PA is then transferred to the inner mitochondrial membrane to continue cardiolipin synthesis. Fourth, magnesium-dependent phosphatidate cytidylyltransferase catalyzes the conversion of PA into CDP-diacylglycerol. Fifth, CDP-diacylglycerol--glycerol-3-phosphate 3-phosphatidyltransferase synthesizes phosphatidylglycerophosphate (PGP). Sixth, phosphatidylglycerophosphatase and protein-tyrosine phosphatase dephosphorylates PGP to form phosphatidylglycerol (PG). Last, cardiolipin synthase catalyzes the synthesis of cardiolipin by transferring a phosphatidyl group from a second CDP-diacylglycerol to PG. It requires a divalent metal cation cofactor.

## Proteins
Glycerol-3-phosphate dehydrogenase [NAD(+)], cytoplasmic (GPD1, P21695); 1-Acyl-sn-glycerol-3-phosphate acyltransferase epsilon (AGPAT5, Q9NUQ2); Phosphatidate cytidylyltransferase 2 (CDS2, O95674); CDP-diacylglycerol--glycerol-3-phosphate 3-phosphatidyltransferase, mitochondrial (PGS1, Q32NB8); Phosphatidylglycerophosphatase and protein-tyrosine phosphatase 1 (PTPMT1, Q8WUK0); Cardiolipin synthase (CRLS1, Q9UJA2); Glycerol-3-phosphate acyltransferase

## Genes in the diagram
GPAM

## Metabolites
Anteisotridecanoyl-CoA; CDP-DG(a-13:0/i-21:0); Coenzyme A; Cytidine monophosphate; Cytidine triphosphate; Dihydroxyacetone phosphate; Glycerol 3-phosphate; Hydrogen Ion; Isoheneicosanoyl-CoA; LysoPA(a-13:0/0:0); NAD; NADH; PA(a-13:0/i-21:0); PG(16:0/16:0); PGP(a-13:0/i-21:0); Phosphate; Pyrophosphate; Water

## Reactions among these elements
1. Dihydroxyacetone phosphate + NADH => Glycerol 3-phosphate + NAD; enzyme: Glycerol-3-phosphate dehydrogenase [NAD(+)], cytoplasmic (GPD1)
2. Anteisotridecanoyl-CoA + Glycerol 3-phosphate => Coenzyme A + LysoPA(a-13:0/0:0); enzyme: Glycerol-3-phosphate acyltransferase (GPAM)
3. LysoPA(a-13:0/0:0) + Isoheneicosanoyl-CoA => PA(a-13:0/i-21:0) + Coenzyme A; enzyme: 1-Acyl-sn-glycerol-3-phosphate acyltransferase epsilon (AGPAT5)
4. Cytidine triphosphate + PA(a-13:0/i-21:0) => Pyrophosphate + CDP-DG(a-13:0/i-21:0); enzyme: Phosphatidate cytidylyltransferase 2 (CDS2)
5. CDP-DG(a-13:0/i-21:0) + Glycerol 3-phosphate => PGP(a-13:0/i-21:0) + Cytidine monophosphate; enzyme: CDP-diacylglycerol--glycerol-3-phosphate 3-phosphatidyltransferase, mitochondrial (PGS1)

## References
PMID 16678169, PMID 21173190, PMID 22409430, PMID 18238778, PMID 24549054, PMID 7772607, PMID 14702039, PMID 17974005